AGORA 1.03 Bifidobacterium pseudocatenulatum DSM 20438, a genome-scale metabolic model of Bifidobacterium pseudocatenulatum DSM 20438: subsystems with one or two reactions

- 4-nitrophenyl phosphate(2-) + H2O => H+ + phosphate + 4-Hydroxynitrobenzene, p-Nitrophenol in the cytosol. 4-Nitrophenyl phosphate phosphohydrolase, encoded by 547043.6.peg.1750.
Subsystem: Aminobenzoate degradation

- L-allysine => H2O + H+ + 1-piperideine-6-carboxylate in the cytosol. 2-Aminoadipate 6-semialdehyde (EC 1.2.1.31, 1.4.1.18), no gene assigned.
Subsystem: Tropane, piperidine and pyridine alkaloid biosynthesis

- L-cysteinylglycine + H2O => L-cysteine + Glycine in the cytosol. Alanyl Aminopeptidase (Cys-Gly) (EC 3.4.11.1, 3.4.11.2, 3.4.11.23), encoded by 547043.6.peg.131 or 547043.6.peg.718 or 547043.6.peg.718 or 547043.6.peg.952.
Subsystem: Glutathione metabolism

- Biotinyl-5-AMP + Diphosphate => ATP + Biotin + H+ in the cytosol. biotin-[acetyl-CoA-carboxylase] ligase, irreversible, encoded by 547043.6.peg.367.
- Holocarboxylase (biotin covalent bound to Lys residue of apoC) + ATP + Bicarbonate => ADP + Carboxybiotin-carboxyl-carrier protein + H+ + phosphate in the cytosol. biotin-carboxyl-carrier-protein:carbon-dioxide ligase (ADP-forming), encoded by 547043.6.peg.365 and 547043.6.peg.367.
Subsystem: Biotin metabolism

- Carbamate + 2 H+ <=> CO2 + Ammonium in the cytosol. carbamate hydro-lyase, no gene assigned.
Subsystem: Nitrogen metabolism

- 2-Carboxy-2,5-dihydro-5-oxofuran-2-acetate + H+ => 5-Oxo-4,5-dihydrofuran-2-acetate + CO2 in the cytosol. 4-carboxymuconolactone decarboxylase (EC 4.1.1.44), encoded by 547043.6.peg.1197.
Subsystem: Benzoate degradation

- Coproporphyrinogen III + 2 H+ + O2 => 2 CO2 + 2 H2O + Protoporphyrinogen IX in the cytosol. Coproporphyrinogen Oxidase (O2 Required) (EC 1.3.3.3), encoded by 547043.6.peg.1129.
Subsystem: Heme synthesis

- Dimethylallyl diphosphate + Isopentenyl diphosphate => Geranyl diphosphate + Diphosphate in the cytosol. Dimethylallyltranstransferase (EC 2.5.1.1), encoded by 547043.6.peg.551.
- Geranyl diphosphate + Isopentenyl diphosphate => Farnesyl diphosphate + Diphosphate in the cytosol. Geranyltranstransferase (EC 2.5.1.10), encoded by 547043.6.peg.551.
Subsystem: Cholesterol metabolism

- dTTP + D-Glucose 1-phosphate + H+ => dTDP-glucose(2-) + Diphosphate in the cytosol. Glucose-1-Phosphate Thymidylyltransferase (EC 2.7.7.24), encoded by 547043.6.peg.1594.
- dTDP-glucose(2-) => dTDP-4-dehydro-6-deoxy-alpha-D-glucose(2-) + H2O in the cytosol. DTDPglucose 4, 6-Dehydratase (EC 4.2.1.46), encoded by 547043.6.peg.1596 or 547043.6.peg.1606.
Subsystem: Nucleotide sugar metabolism

- phosphate + Sucrose <=> D-Fructose + D-Glucose 1-phosphate in the cytosol. Glucosyltransferase IV, reversible, encoded by 547043.6.peg.1534 or 547043.6.peg.361.
- dTDP-4-dehydro-6-deoxy-L-mannose(2-) + H+ + NADPH <=> dTDP-L-rhamnose + NADP+ in the cytosol. dTDP-4-dehydrorhamnose reductase, reversible, encoded by 547043.6.peg.1595.
Subsystem: Lipopolysaccharide biosynthesis

- ATP + L-glutamate(1-) + tRNA (Glu) => AMP + L-Glutamyl-tRNA(Glu) + Diphosphate in the cytosol. Glutamyl-tRNA synthetase (EC 6.1.1, 6.1.1.17, 6.1.1.24), encoded by 547043.6.peg.445.
Subsystem: tRNA Charging

- GTP + H2O => 7,8-dihydroneopterin 3-triphosphate(4-) + Formate + H+ in the cytosol. GTP Cyclohydrolase I (EC 3.5.4.16), encoded by 547043.6.peg.190.
Subsystem: Tetrahydrobiopterin metabolism

- CO2 + H2O <=> H+ + Bicarbonate in the cytosol. Carboxylic Acid Dissociation, encoded by 547043.6.peg.1486.
Subsystem: Miscellaneous

- H+ + (S)-lactaldehyde + NADH <=> (S)-propane-1,2-diol + NAD+ in the cytosol. lacaldehyde reductase (S-propane-1,2-diol forming) (EC 1.1.1.77), encoded by 547043.6.peg.198.
- 2-phosphonatoglycolate(3-) + H2O => glycolate + phosphate in the cytosol. Phosphoglycolate Phosphatase (EC 3.1.3.18), encoded by 547043.6.peg.1246.
Subsystem: Glyoxylate and dicarboxylate metabolism

- H2O + Diphosphate => H+ + 2 phosphate in the cytosol. Inorganic Diphosphatase (EC 3.6.1.1), encoded by 547043.6.peg.1651.
Subsystem: Oxidative phosphorylation

- ATP + Lipoate <=> lipoyl-AMP(1-) + Diphosphate in the cytosol. RE1944 (EC 2.7.7.63, 6.3.1.20), encoded by 547043.6.peg.919.
Subsystem: Lipoate metabolism

- 5-Hydroxyisourate + H2O <=> (R)-Allantoin + CO2 in the cytosol. RE3351C, no gene assigned.
Subsystem: Others

- Hydrogen peroxide + Reduced thioredoxin => 2 H2O + Oxidized thioredoxin in the cytosol. hydrogen peroxide reductase (thioredoxin) (EC 1.11.1.15, 1.11.1.16), encoded by 547043.6.peg.908.
Subsystem: ROS detoxification

- H+ + NADPH + Oxidized thioredoxin <=> NADP+ + Reduced thioredoxin in the cytosol. Thioredoxin reductase (EC 1.8.1.9), encoded by 547043.6.peg.1465.
Subsystem: Sulfur metabolism